De Novo Triacylglycerol Biosynthesis TG(8:0/a-17:0/i-13:0) (SMP0102939, PW103979)

Organism: Mus musculus
Category: Metabolic
Propagated by homology from PW038351

Summary
A triglyceride (TG, triacylglycerol, TAG, or triacylglyceride) is an ester derived from glycerol and three fatty acids. Triglycerides are the main constituents of body fat in humans and other animals, as well as vegetable fat. They are also present in the blood to enable the bidirectional transference of adipose fat and blood glucose from the liver, and are a major component of human skin oils (Wikipedia). De novo biosynthesis of triglycerides is also known as the phosphatidic acid pathway, and it is mainly associated with the liver and adipose tissue. All membrane-localized enzymes are coloured dark green in the image. First, dihydroxyacetone phosphate (or glycerone phosphate) from glycolysis is used by the cytosolic enzyme glycerol-3-phosphate dehydrogenase [NAD(+)] to synthesize sn-glycerol 3-phosphate. Second, the mitochondrial outer membrane enzyme glycerol-3-phosphate acyltransferase esterifies an acyl-group to the sn-1 position of sn-glycerol 3-phosphate to form 1-acyl-sn-glycerol 3-phosphate (lysophosphatidic acid or LPA). The next three steps are localized to the endoplasmic reticulum membrane. The enzyme 1-acyl-sn-glycerol-3-phosphate acyltransferase converts LPA into phosphatidic acid (1,2-diacyl-sn-glycerol 3-phosphate) by esterifying an acyl-group to the sn-2 position of the glycerol backbone. Next, magnesium-dependent phosphatidate phosphatase catalyzes the conversion of phosphatidic acid into diacylglycerol. Last, the enzyme diacylglycerol O-acyltransferase synthesizes triacylglycerol from diacylglycerol and a fatty acyl-CoA.

Reactions and transport
1. NADH + Dihydroxyacetone phosphate + Hydrogen Ion => NAD + Glycerol 3-phosphate; catalyst: Glycerol-3-phosphate dehydrogenase [NAD(+)], cytoplasmic (Gpd1)
2. Octanoyl-CoA + Glycerol 3-phosphate => Coenzyme A + LPA(8:0/0:0); catalyst: Glycerol-3-phosphate acyltransferase 1, mitochondrial (Gpam)
3. Transport: LPA(8:0/0:0) [Mitochondrial Outer Membrane] => LPA(8:0/0:0) [Endoplasmic Reticulum Membrane]
4. LPA(8:0/0:0) + Anteisoheptadecanoyl-CoA => Coenzyme A + PA(8:0/a-17:0); catalyst: 1-acyl-sn-glycerol-3-phosphate acyltransferase beta (Agpat2)
5. PA(8:0/a-17:0) + Water => DG(8:0/a-17:0/0:0) + Phosphate; catalyst: Phosphatidate phosphatase LPIN1 (Lpin1)
6. DG(8:0/a-17:0/0:0) + Isotridecanoyl-CoA => Coenzyme A + TG(8:0/a-17:0/i-13:0); catalyst: Diacylglycerol O-acyltransferase 1 (Dgat1)

Linked pathways
Glycolysis via Dihydroxyacetone phosphate

Proteins
Diacylglycerol O-acyltransferase 1 (Dgat1, Q9Z2A7); Glycerol-3-phosphate acyltransferase 1, mitochondrial (Gpam, Q61586); Phosphatidate phosphatase LPIN1 (Lpin1, Q91ZP3); 1-acyl-sn-glycerol-3-phosphate acyltransferase beta (Agpat2, Q8K3K7); Glycerol-3-phosphate dehydrogenase [NAD(+)], cytoplasmic (Gpd1, P13707)

Metabolites
Anteisoheptadecanoyl-CoA; Coenzyme A; DG(8:0/a-17:0/0:0); Dihydroxyacetone phosphate; Glycerol 3-phosphate; Hydrogen Ion; Isotridecanoyl-CoA; LPA(8:0/0:0); NAD; NADH; Octanoyl-CoA; PA(8:0/a-17:0); Phosphate; TG(8:0/a-17:0/i-13:0); Water

References
PMID 8944226